Transport in Saccharomyces cerevisiae S288C (part 14 of 43)
Subsystem of modelSCE_SOD (edkerk/pcSecYeastSpecies), a genome-scale metabolic model of Saccharomyces cerevisiae S288C. It holds 9744 reactions and 290 genes.
The model file names no subsystems; reactions are grouped by the subsystem or pathway that their identifiers have in BiGG, VMH, KEGG or MetaCyc, so a group may be only a fragment of its pathway.

- YMR110C_folding [mitochondrion] => r_4298_rvs_complex [cytoplasm]. r_4298_rvs_complex_formation, no gene assigned.
- YMR110C_folding [mitochondrion] => r_4299_fwd_complex [cytoplasm]. r_4299_fwd_complex_formation, no gene assigned.
- YMR110C_folding [mitochondrion] => r_4299_rvs_complex [cytoplasm]. r_4299_rvs_complex_formation, no gene assigned.
- YMR110C_folding [mitochondrion] => r_4300_fwd_complex [cytoplasm]. r_4300_fwd_complex_formation, no gene assigned.
- YMR110C_folding [mitochondrion] => r_4300_rvs_complex [cytoplasm]. r_4300_rvs_complex_formation, no gene assigned.
- YMR110C_folding [mitochondrion] => r_4301_fwd_complex [cytoplasm]. r_4301_fwd_complex_formation, no gene assigned.
- YMR110C_folding [mitochondrion] => r_4301_rvs_complex [cytoplasm]. r_4301_rvs_complex_formation, no gene assigned.
- YMR110C_folding [mitochondrion] => r_4302_fwd_complex [cytoplasm]. r_4302_fwd_complex_formation, no gene assigned.
- YMR110C_folding [mitochondrion] => r_4302_rvs_complex [cytoplasm]. r_4302_rvs_complex_formation, no gene assigned.
- YMR110C_folding [mitochondrion] => r_4303_fwd_complex [cytoplasm]. r_4303_fwd_complex_formation, no gene assigned.
- YMR110C_folding [mitochondrion] => r_4303_rvs_complex [cytoplasm]. r_4303_rvs_complex_formation, no gene assigned.
- YMR110C_folding [mitochondrion] => r_4304_fwd_complex [cytoplasm]. r_4304_fwd_complex_formation, no gene assigned.
- YMR110C_folding [mitochondrion] => r_4304_rvs_complex [cytoplasm]. r_4304_rvs_complex_formation, no gene assigned.
- YMR110C_folding [mitochondrion] => r_4305_fwd_complex [cytoplasm]. r_4305_fwd_complex_formation, no gene assigned.
- YMR110C_folding [mitochondrion] => r_4305_rvs_complex [cytoplasm]. r_4305_rvs_complex_formation, no gene assigned.
- YMR110C_folding [mitochondrion] => r_4306_fwd_complex [cytoplasm]. r_4306_fwd_complex_formation, no gene assigned.
- YMR110C_folding [mitochondrion] => r_4306_rvs_complex [cytoplasm]. r_4306_rvs_complex_formation, no gene assigned.
- YMR110C_folding [mitochondrion] => r_4307_fwd_complex [cytoplasm]. r_4307_fwd_complex_formation, no gene assigned.
- YMR110C_folding [mitochondrion] => r_4307_rvs_complex [cytoplasm]. r_4307_rvs_complex_formation, no gene assigned.
- YOR196C_folding [mitochondrion] => r_4323_fwd_complex [cytoplasm]. r_4323_fwd_complex_formation, no gene assigned.
- YOR196C_folding [mitochondrion] => r_4323_rvs_complex [cytoplasm]. r_4323_rvs_complex_formation, no gene assigned.
- YOR196C_folding [mitochondrion] => r_4324_fwd_complex [cytoplasm]. r_4324_fwd_complex_formation, no gene assigned.
- YOR196C_folding [mitochondrion] => r_4324_rvs_complex [cytoplasm]. r_4324_rvs_complex_formation, no gene assigned.
- 24 YOR226C_folding [mitochondrion] => r_4325_1_complex [cytoplasm]. r_4325_1_complex_formation, no gene assigned.
- 24 YPL135W_folding [mitochondrion] => r_4325_2_complex [cytoplasm]. r_4325_2_complex_formation, no gene assigned.
- YOR285W_folding [mitochondrion] => r_4326_2_fwd_complex [cytoplasm]. r_4326_2_fwd_complex_formation, no gene assigned.
- YOR285W_folding [mitochondrion] => r_4326_2_rvs_complex [cytoplasm]. r_4326_2_rvs_complex_formation, no gene assigned.
- YOR286W_folding [mitochondrion] => r_4326_3_fwd_complex [cytoplasm]. r_4326_3_fwd_complex_formation, no gene assigned.
- YOR286W_folding [mitochondrion] => r_4326_3_rvs_complex [cytoplasm]. r_4326_3_rvs_complex_formation, no gene assigned.
- YOR334W_folding [mitochondrion] => r_4327_1_fwd_complex [cytoplasm]. r_4327_1_fwd_complex_formation, no gene assigned.
- YOR334W_folding [mitochondrion] => r_4327_1_rvs_complex [cytoplasm]. r_4327_1_rvs_complex_formation, no gene assigned.
- YDR270W_folding [Golgi] => r_4334_complex [cytoplasm]. r_4334_complex_formation, no gene assigned.
- 2 YMR301C_folding [mitochondrion] => r_4337_fwd_complex [cytoplasm]. r_4337_fwd_complex_formation, no gene assigned.
- 2 YMR301C_folding [mitochondrion] => r_4337_rvs_complex [cytoplasm]. r_4337_rvs_complex_formation, no gene assigned.
- YEL004W_folding [endoplasmic reticulum] => r_4339_fwd_complex [cytoplasm]. r_4339_fwd_complex_formation, no gene assigned.
- YEL004W_folding [endoplasmic reticulum] => r_4339_rvs_complex [cytoplasm]. r_4339_rvs_complex_formation, no gene assigned.
- YML082W_folding [nucleus] => r_4484_3_fwd_complex [cytoplasm]. r_4484_3_fwd_complex_formation, no gene assigned.
- YML082W_folding [nucleus] => r_4484_3_rvs_complex [cytoplasm]. r_4484_3_rvs_complex_formation, no gene assigned.
- YMR101C_folding [lipid particle] => r_4669_1_complex [cytoplasm]. r_4669_1_complex_formation, no gene assigned.
- 2 YCL043C_folding [endoplasmic reticulum] => r_4698_complex [cytoplasm]. r_4698_complex_formation, no gene assigned.
- YMR313C_folding [lipid particle] => r_4712_complex [cytoplasm]. r_4712_complex_formation, no gene assigned.
- Q0045_peptide [cytoplasm] => Q0045_peptide [mitochondrion]. Importing Q0045 into m, no gene assigned.
- Q0045_subunit [mitochondrion] => Q0045_subunit [cytoplasm]. export Q0045 subunit from m, no gene assigned.
- Q0080_peptide [cytoplasm] => Q0080_peptide [mitochondrion]. Importing Q0080 into m, no gene assigned.
- Q0080_subunit [mitochondrion] => Q0080_subunit [cytoplasm]. export Q0080 subunit from m, no gene assigned.
- Q0085_peptide [cytoplasm] => Q0085_peptide [mitochondrion]. Importing Q0085 into m, no gene assigned.
- Q0085_subunit [mitochondrion] => Q0085_subunit [cytoplasm]. export Q0085 subunit from m, no gene assigned.
- Q0105_peptide [cytoplasm] => Q0105_peptide [mitochondrion]. Importing Q0105 into m, no gene assigned.
- Q0105_subunit [mitochondrion] => Q0105_subunit [cytoplasm]. export Q0105 subunit from m, no gene assigned.
- Q0130_peptide [cytoplasm] => Q0130_peptide [mitochondrion]. Importing Q0130 into m, no gene assigned.
- Q0130_subunit [mitochondrion] => Q0130_subunit [cytoplasm]. export Q0130 subunit from m, no gene assigned.
- Q0250_peptide [cytoplasm] => Q0250_peptide [mitochondrion]. Importing Q0250 into m, no gene assigned.
- Q0250_subunit [mitochondrion] => Q0250_subunit [cytoplasm]. export Q0250 subunit from m, no gene assigned.
- Q0275_peptide [cytoplasm] => Q0275_peptide [mitochondrion]. Importing Q0275 into m, no gene assigned.
- Q0275_subunit [mitochondrion] => Q0275_subunit [cytoplasm]. export Q0275 subunit from m, no gene assigned.
- 13 H2O [cytoplasm] + 13 ATP [cytoplasm] + YAL022C_translocate_3 [cytoplasm] => 13 H+ [cytoplasm] + 13 phosphate [cytoplasm] + 13 ADP [cytoplasm] + YAL022C [endoplasmic reticulum]. YAL022C_Post_translation_PSTA_sec_BIP_NEFS_complex, no gene assigned.
- 8 Ubiquitin_for_Transfer [cytoplasm] + YAL022C_misf_G5 [endoplasmic reticulum] => 8 Ubiquitin [cytoplasm] + YAL022C_misf_G6 [cytoplasm]. YAL022C_Survaliancecplx formation of misfoled protein_Yos9p_Hrd1p_Hrd3p, no gene assigned.
- YAL022C_COP_coated [endoplasmic reticulum] => YAL022C_COP_coated [cytoplasm]. YAL022C_COPII_common_ERGLA_Sec12p_Sar1p_Sec23p_Sec24p_Erv29p COPII formation, no gene assigned.
- H2O [cytoplasm] + GTP [cytoplasm] + YAL022C_COP_coated [cytoplasm] => H+ [cytoplasm] + phosphate [cytoplasm] + GDP [cytoplasm] + YAL022C [Golgi]. YAL022C_COPII_common_ERGLA_Ypt1p_Uso1p_bug1p_Bet3p_Bet5p_Trs20p_Trs23p_Trs31p_Trs33p COPII fusion, no gene assigned.
- 4 H2O [cytoplasm] + 4 GTP [cytoplasm] + YAL022C_mature [Golgi] => 4 H+ [cytoplasm] + 4 phosphate [cytoplasm] + 4 GDP [cytoplasm] + YAL022C_mature_CPY_G1 [vacuole]. YAL022C mature CPYI Gga1p Gga2p Arf1p Apl4p Apl2p Apm1p Aps1p Chc1p Clc1p Pep12p Vps45p Vps5p Swa2p, no gene assigned.
- H2O [cytoplasm] + ATP [cytoplasm] + YAL022C_mature_CPY_G1 [vacuole] => H+ [cytoplasm] + phosphate [cytoplasm] + ADP [cytoplasm] + YAL022C_folding [vacuole]. YAL022C mature CPYII Vps4p Vps27p Apl6p Aps3p Apm3p Apl5p Vam3p, no gene assigned.
- YAL022C_folding [vacuole] => r_1109_complex [cytoplasm]. r_1109_complex_formation, no gene assigned.
- YAL022C_folding [vacuole] => r_1132_complex [cytoplasm]. r_1132_complex_formation, no gene assigned.
- 19 H2O [cytoplasm] + 19 ATP [cytoplasm] + YAL023C_translocate_3 [cytoplasm] => 19 H+ [cytoplasm] + 19 phosphate [cytoplasm] + 19 ADP [cytoplasm] + YAL023C [endoplasmic reticulum]. YAL023C_Post_translation_PSTA_sec_BIP_NEFS_complex, no gene assigned.
- 8 Ubiquitin_for_Transfer [cytoplasm] + YAL023C_M9_misf_G5 [endoplasmic reticulum] => 8 Ubiquitin [cytoplasm] + YAL023C_M9_misf_G6 [cytoplasm]. YAL023C M9 ERADM sec Sbh1p Sss1p Ssh1p Cdc48p Ubx2p Ufd1p Npl4p complex, no gene assigned.
- YAL023C_M9_misf_G6 [cytoplasm] => 6 N-acetyl-alpha-D-glucosamine 1-phosphate [cytoplasm] + 21 D-mannose [endoplasmic reticulum] + YAL023C_misfolding [cytoplasm]. YAL023C M9 ERAD sec Dsk2p Rad23p Png1p Uba1p complex, no gene assigned.
- YAL023C_M8_COP_coated [endoplasmic reticulum] => YAL023C_M8_COP_coated [cytoplasm]. YAL023C_M8_COPII_common_ERGLA_Sec12p_Sar1p_Sec23p_Sec24p_Erv29p COPII formation, no gene assigned.
- H2O [cytoplasm] + GTP [cytoplasm] + YAL023C_M8_COP_coated [cytoplasm] => H+ [cytoplasm] + phosphate [cytoplasm] + GDP [cytoplasm] + YAL023C_M8 [Golgi]. YAL023C_M8_COPII_common_ERGLA_Ypt1p_Uso1p_bug1p_Bet3p_Bet5p_Trs20p_Trs23p_Trs31p_Trs33p COPII fusion, no gene assigned.
- 2 H2O [cytoplasm] + 2 GTP [cytoplasm] + YAL023C_M8_GNG_G4_mature [Golgi] => 2 H+ [cytoplasm] + 2 phosphate [cytoplasm] + 2 GDP [cytoplasm] + YAL023C_M8_GNG_G4_mature_COPI_G1 [cytoplasm]. YAL023C M8 GNG G4 mature GLER COPI formation Arf1p Gea1p Gea2p Rer1p Erd2p Cop1p Sec26p Sec27p Sec21p Ret2p Sec28p Ret3p, no gene assigned.
- YAL023C_M8_GNG_G4_mature_COPI_G1 [cytoplasm] => YAL023C_mature [endoplasmic reticulum]. YAL023C M8 GNG G4 mature GLER COPI uncoating and fission Rer1p Ret2p Cop1p Sec27p Sec21p Bet1p, no gene assigned.
- YAL023C_mature [endoplasmic reticulum] => YAL023C_folding [endoplasmic reticulum membrane]. YAL023C_M8_GNG_G4_mature_GLER3_final demand, no gene assigned.
- YAL023C_folding [endoplasmic reticulum membrane] + YDL095W_folding [endoplasmic reticulum membrane] => r_0362_1_complex [cytoplasm]. r_0362_1_complex_formation, no gene assigned.
- 34 H2O [cytoplasm] + 34 ATP [cytoplasm] + YAL026C_translocate_3 [cytoplasm] => 34 H+ [cytoplasm] + 34 phosphate [cytoplasm] + 34 ADP [cytoplasm] + YAL026C [endoplasmic reticulum]. YAL026C_Post_translation_PSTA_sec_BIP_NEFS_complex, no gene assigned.
- 8 Ubiquitin_for_Transfer [cytoplasm] + YAL026C_misf_G5 [endoplasmic reticulum] => 8 Ubiquitin [cytoplasm] + YAL026C_misf_G6 [cytoplasm]. YAL026C_Survaliancecplx formation of misfoled protein_Yos9p_Hrd1p_Hrd3p, no gene assigned.
- YAL026C_COP_coated [endoplasmic reticulum] => YAL026C_COP_coated [cytoplasm]. YAL026C_COPII_common_ERGLA_Sec12p_Sar1p_Sec23p_Sec24p_Erv29p COPII formation, no gene assigned.
- H2O [cytoplasm] + GTP [cytoplasm] + YAL026C_COP_coated [cytoplasm] => H+ [cytoplasm] + phosphate [cytoplasm] + GDP [cytoplasm] + YAL026C [Golgi]. YAL026C_COPII_common_ERGLA_Ypt1p_Uso1p_bug1p_Bet3p_Bet5p_Trs20p_Trs23p_Trs31p_Trs33p COPII fusion, no gene assigned.
- YAL039C_peptide [cytoplasm] => YAL039C_peptide [mitochondrion]. Importing YAL039C into m, no gene assigned.
- YAL039C_subunit [mitochondrion] => YAL039C_subunit [cytoplasm]. export YAL039C subunit from m, no gene assigned.
- YAL044C_peptide [cytoplasm] => YAL044C_peptide [mitochondrion]. Importing YAL044C into m, no gene assigned.
- YAL044C_subunit [mitochondrion] => YAL044C_subunit [cytoplasm]. export YAL044C subunit from m, no gene assigned.
- H2O [cytoplasm] + YAL053W_translocate_3 [cytoplasm] => YAL053W [endoplasmic reticulum] + YAL053W_sp [endoplasmic reticulum]. YAL053W Signal peptidase, no gene assigned.
- YAL053W_sp [endoplasmic reticulum] => YAL053W_sp [cytoplasm]. YAL053W_export sp to cytosol, no gene assigned.
- 8 Ubiquitin_for_Transfer [cytoplasm] + YAL053W_M9_misf_G5 [endoplasmic reticulum] => 8 Ubiquitin [cytoplasm] + YAL053W_M9_misf_G6 [cytoplasm]. YAL053W M9 ERADM sec Sbh1p Sss1p Ssh1p Cdc48p Ubx2p Ufd1p Npl4p complex, no gene assigned.
- YAL053W_M9_misf_G6 [cytoplasm] => 10 N-acetyl-alpha-D-glucosamine 1-phosphate [cytoplasm] + 35 D-mannose [endoplasmic reticulum] + YAL053W_misfolding [cytoplasm]. YAL053W M9 ERAD sec Dsk2p Rad23p Png1p Uba1p complex, no gene assigned.
- YAL053W_M8_COP_coated [endoplasmic reticulum] => YAL053W_M8_COP_coated [cytoplasm]. YAL053W_M8_COPII_common_ERGLA_Sec12p_Sar1p_Sec23p_Sec24p_Erv29p COPII formation, no gene assigned.
- H2O [cytoplasm] + GTP [cytoplasm] + YAL053W_M8_COP_coated [cytoplasm] => H+ [cytoplasm] + phosphate [cytoplasm] + GDP [cytoplasm] + YAL053W_M8 [Golgi]. YAL053W_M8_COPII_common_ERGLA_Ypt1p_Uso1p_bug1p_Bet3p_Bet5p_Trs20p_Trs23p_Trs31p_Trs33p COPII fusion, no gene assigned.
- 2 H2O [cytoplasm] + 2 GTP [cytoplasm] + YAL053W_M8_GNG_G4_mature [Golgi] => 2 H+ [cytoplasm] + 2 phosphate [cytoplasm] + 2 GDP [cytoplasm] + YAL053W_M8_GNG_G4_mature_COPI_G1 [cytoplasm]. YAL053W M8 GNG G4 mature GLER COPI formation Arf1p Gea1p Gea2p Rer1p Erd2p Cop1p Sec26p Sec27p Sec21p Ret2p Sec28p Ret3p, no gene assigned.
- YAL053W_M8_GNG_G4_mature_COPI_G1 [cytoplasm] => YAL053W_mature [endoplasmic reticulum]. YAL053W M8 GNG G4 mature GLER COPI uncoating and fission Rer1p Ret2p Cop1p Sec27p Sec21p Bet1p, no gene assigned.
- YAL053W_mature [endoplasmic reticulum] => YAL053W_folding [endoplasmic reticulum membrane]. YAL053W_M8_GNG_G4_mature_GLER3_final demand, no gene assigned.
- YAL053W_folding [endoplasmic reticulum membrane] => r_4695_2_complex [cytoplasm]. r_4695_2_complex_formation, no gene assigned.
- YAL062W_peptide [cytoplasm] => YAL062W_peptide [nucleus]. Importing YAL062W into n, no gene assigned.
- YAL062W_subunit [nucleus] => YAL062W_subunit [cytoplasm]. export YAL062W subunit from n, no gene assigned.
- YAR015W_peptide [cytoplasm] => YAR015W_peptide [nucleus]. Importing YAR015W into n, no gene assigned.
- YAR015W_subunit [nucleus] => YAR015W_subunit [cytoplasm]. export YAR015W subunit from n, no gene assigned.
- YAR035W_peptide [cytoplasm] => YAR035W_peptide [mitochondrion]. Importing YAR035W into m, no gene assigned.
- YAR035W_subunit [mitochondrion] => YAR035W_subunit [cytoplasm]. export YAR035W subunit from m, no gene assigned.
- H2O [cytoplasm] + YAR071W_translocate_3 [cytoplasm] => YAR071W [endoplasmic reticulum] + YAR071W_sp [endoplasmic reticulum]. YAR071W Signal peptidase, no gene assigned.
- YAR071W_sp [endoplasmic reticulum] => YAR071W_sp [cytoplasm]. YAR071W_export sp to cytosol, no gene assigned.
- 8 Ubiquitin_for_Transfer [cytoplasm] + YAR071W_M9_misf_G5 [endoplasmic reticulum] => 8 Ubiquitin [cytoplasm] + YAR071W_M9_misf_G6 [cytoplasm]. YAR071W_M9_Survaliancecplx formation of misfoled protein_Yos9p_Hrd1p_Hrd3p, no gene assigned.
- YAR071W_M9_misf_G6 [cytoplasm] => 20 N-acetyl-alpha-D-glucosamine 1-phosphate [cytoplasm] + 70 D-mannose [endoplasmic reticulum] + YAR071W_misfolding [cytoplasm]. YAR071W M9 ERAD sec Dsk2p Rad23p Png1p Uba1p complex, no gene assigned.
- YAR071W_M8_COP_coated [endoplasmic reticulum] => YAR071W_M8_COP_coated [cytoplasm]. YAR071W_M8_COPII_common_ERGLA_Sec12p_Sar1p_Sec23p_Sec24p_Erv29p COPII formation, no gene assigned.
- H2O [cytoplasm] + GTP [cytoplasm] + YAR071W_M8_COP_coated [cytoplasm] => H+ [cytoplasm] + phosphate [cytoplasm] + GDP [cytoplasm] + YAR071W_M8 [Golgi]. YAR071W_M8_COPII_common_ERGLA_Ypt1p_Uso1p_bug1p_Bet3p_Bet5p_Trs20p_Trs23p_Trs31p_Trs33p COPII fusion, no gene assigned.
- H2O [cytoplasm] + GTP [cytoplasm] + YAR071W_M8_GNG_G4_mature [Golgi] => H+ [cytoplasm] + phosphate [cytoplasm] + GDP [cytoplasm] + YAR071W_folding [cell envelope]. YAR071W M8 GNG G4 mature LDSV Arf1p Sec3p Sec5p Sec6p Sec8p Sec10p Sec15p Exo70p Exo84p Sec4p Chc1p Clc1p, no gene assigned.
- YAR071W_folding [cell envelope] => r_0116_2_complex [cytoplasm]. r_0116_2_complex_formation, no gene assigned.
- 19 H2O [cytoplasm] + 19 ATP [cytoplasm] + YBL011W_translocate_3 [cytoplasm] => 19 H+ [cytoplasm] + 19 phosphate [cytoplasm] + 19 ADP [cytoplasm] + YBL011W [endoplasmic reticulum]. YBL011W_Post_translation_PSTA_sec_BIP_NEFS_complex, no gene assigned.
- 8 Ubiquitin_for_Transfer [cytoplasm] + YBL011W_misf_G5 [endoplasmic reticulum] => 8 Ubiquitin [cytoplasm] + YBL011W_misf_G6 [cytoplasm]. YBL011W_ERADM_sec_Sbh1p_Sss1p_Ssh1p_Cdc48p_Ubx2p_Ufd1p_Npl4p_complex, no gene assigned.
- YBL011W_COP_coated [endoplasmic reticulum] => YBL011W_COP_coated [cytoplasm]. YBL011W_COPII_common_ERGLA_Sec12p_Sar1p_Sec23p_Sec24p_Erv29p COPII formation, no gene assigned.
- H2O [cytoplasm] + GTP [cytoplasm] + YBL011W_COP_coated [cytoplasm] => H+ [cytoplasm] + phosphate [cytoplasm] + GDP [cytoplasm] + YBL011W [Golgi]. YBL011W_COPII_common_ERGLA_Ypt1p_Uso1p_bug1p_Bet3p_Bet5p_Trs20p_Trs23p_Trs31p_Trs33p COPII fusion, no gene assigned.
- 2 H2O [cytoplasm] + 2 GTP [cytoplasm] + YBL011W_mature [Golgi] => 2 H+ [cytoplasm] + 2 phosphate [cytoplasm] + 2 GDP [cytoplasm] + YBL011W_mature_COPI_G1 [cytoplasm]. YBL011W mature GLER COPI formation Arf1p Gea1p Gea2p Rer1p Erd2p Cop1p Sec26p Sec27p Sec21p Ret2p Sec28p Ret3p, no gene assigned.
- YBL011W_mature_COPI_G1 [cytoplasm] => YBL011W_mature [endoplasmic reticulum]. YBL011W mature GLER COPI uncoating and fission Rer1p Ret2p Cop1p Sec27p Sec21p Bet1p, no gene assigned.
- YBL011W_mature [endoplasmic reticulum] => YBL011W_folding [endoplasmic reticulum membrane]. YBL011W_mature_GLER3_final demand, no gene assigned.
- YBL011W_folding [endoplasmic reticulum membrane] => r_2308_1_complex [cytoplasm]. r_2308_1_complex_formation, no gene assigned.
- YBL011W_folding [endoplasmic reticulum membrane] => r_2309_1_complex [cytoplasm]. r_2309_1_complex_formation, no gene assigned.
- YBL011W_folding [endoplasmic reticulum membrane] => r_2312_1_complex [cytoplasm]. r_2312_1_complex_formation, no gene assigned.
- YBL011W_folding [endoplasmic reticulum membrane] => r_2313_1_complex [cytoplasm]. r_2313_1_complex_formation, no gene assigned.
- YBL013W_peptide [cytoplasm] => YBL013W_peptide [mitochondrion]. Importing YBL013W into m, no gene assigned.
- YBL013W_subunit [mitochondrion] => YBL013W_subunit [cytoplasm]. export YBL013W subunit from m, no gene assigned.
- H2O [cytoplasm] + YBL020W_translocate_3 [cytoplasm] => YBL020W [endoplasmic reticulum] + YBL020W_sp [endoplasmic reticulum]. YBL020W Signal peptidase, no gene assigned.
- YBL020W_sp [endoplasmic reticulum] => YBL020W_sp [cytoplasm]. YBL020W_export sp to cytosol, no gene assigned.
- 8 Ubiquitin_for_Transfer [cytoplasm] + YBL020W_misf_G5 [endoplasmic reticulum] => 8 Ubiquitin [cytoplasm] + YBL020W_misf_G6 [cytoplasm]. YBL020W_ERADM_sec_Sbh1p_Sss1p_Ssh1p_Cdc48p_Ubx2p_Ufd1p_Npl4p_complex, no gene assigned.
- YBL020W_COP_coated [endoplasmic reticulum] => YBL020W_COP_coated [cytoplasm]. YBL020W_COPII_common_ERGLA_Sec12p_Sar1p_Sec23p_Sec24p_Erv29p COPII formation, no gene assigned.
- H2O [cytoplasm] + GTP [cytoplasm] + YBL020W_COP_coated [cytoplasm] => H+ [cytoplasm] + phosphate [cytoplasm] + GDP [cytoplasm] + YBL020W [Golgi]. YBL020W_COPII_common_ERGLA_Ypt1p_Uso1p_bug1p_Bet3p_Bet5p_Trs20p_Trs23p_Trs31p_Trs33p COPII fusion, no gene assigned.
- 2 H2O [cytoplasm] + 2 GTP [cytoplasm] + YBL020W_mature [Golgi] => 2 H+ [cytoplasm] + 2 phosphate [cytoplasm] + 2 GDP [cytoplasm] + YBL020W_mature_COPI_G1 [cytoplasm]. YBL020W mature GLER COPI formation Arf1p Gea1p Gea2p Rer1p Erd2p Cop1p Sec26p Sec27p Sec21p Ret2p Sec28p Ret3p, no gene assigned.
- YBL020W_mature_COPI_G1 [cytoplasm] => YBL020W_mature [endoplasmic reticulum]. YBL020W mature GLER COPI uncoating and fission Rer1p Ret2p Cop1p Sec27p Sec21p Bet1p, no gene assigned.
- YBL020W_mature [endoplasmic reticulum] => YBL020W_folding [endoplasmic reticulum membrane]. YBL020W_mature_GLER3_final demand, no gene assigned.
- YBL020W_folding [endoplasmic reticulum membrane] => r_4680_fwd_complex [cytoplasm]. r_4680_fwd_complex_formation, no gene assigned.
- YBL020W_folding [endoplasmic reticulum membrane] => r_4680_rvs_complex [cytoplasm]. r_4680_rvs_complex_formation, no gene assigned.
- YBL020W_folding [endoplasmic reticulum membrane] => r_4681_complex [cytoplasm]. r_4681_complex_formation, no gene assigned.
- YBL030C_peptide [cytoplasm] => YBL030C_peptide [mitochondrion]. Importing YBL030C into m, no gene assigned.
- YBL030C_subunit [mitochondrion] => YBL030C_subunit [cytoplasm]. export YBL030C subunit from m, no gene assigned.
- YBL033C_peptide [cytoplasm] => YBL033C_peptide [nucleus]. Importing YBL033C into n, no gene assigned.
- YBL033C_subunit [nucleus] => YBL033C_subunit [cytoplasm]. export YBL033C subunit from n, no gene assigned.
- YBL039C_peptide [cytoplasm] => YBL039C_peptide [vacuole]. Importing YBL039C into v, no gene assigned.
- YBL039C_subunit [vacuole] => YBL039C_subunit [cytoplasm]. export YBL039C subunit from v, no gene assigned.
- 16 H2O [cytoplasm] + 16 ATP [cytoplasm] + YBL042C_translocate_3 [cytoplasm] => 16 H+ [cytoplasm] + 16 phosphate [cytoplasm] + 16 ADP [cytoplasm] + YBL042C [endoplasmic reticulum]. YBL042C_Post_translation_PSTA_sec_BIP_NEFS_complex, no gene assigned.
- 8 Ubiquitin_for_Transfer [cytoplasm] + YBL042C_misf_G5 [endoplasmic reticulum] => 8 Ubiquitin [cytoplasm] + YBL042C_misf_G6 [cytoplasm]. YBL042C_Survaliancecplx formation of misfoled protein_Yos9p_Hrd1p_Hrd3p, no gene assigned.
- YBL042C_COP_coated [endoplasmic reticulum] => YBL042C_COP_coated [cytoplasm]. YBL042C_COPII_common_ERGLA_Sec12p_Sar1p_Sec23p_Sec24p_Erv29p COPII formation, no gene assigned.
- H2O [cytoplasm] + GTP [cytoplasm] + YBL042C_COP_coated [cytoplasm] => H+ [cytoplasm] + phosphate [cytoplasm] + GDP [cytoplasm] + YBL042C [Golgi]. YBL042C_COPII_common_ERGLA_Ypt1p_Uso1p_bug1p_Bet3p_Bet5p_Trs20p_Trs23p_Trs31p_Trs33p COPII fusion, no gene assigned.
- H2O [cytoplasm] + GTP [cytoplasm] + YBL042C_mature [Golgi] => H+ [cytoplasm] + phosphate [cytoplasm] + GDP [cytoplasm] + YBL042C_folding [cell envelope]. YBL042C mature LDSV Arf1p Sec3p Sec5p Sec6p Sec8p Sec10p Sec15p Exo70p Exo84p Sec4p Chc1p Clc1p, no gene assigned.
- YBL042C_folding [cell envelope] => r_1274_complex [cytoplasm]. r_1274_complex_formation, no gene assigned.
- YBL042C_folding [cell envelope] => r_1735_complex [cytoplasm]. r_1735_complex_formation, no gene assigned.
- YBL045C_peptide [cytoplasm] => YBL045C_peptide [mitochondrion]. Importing YBL045C into m, no gene assigned.
- YBL045C_subunit [mitochondrion] => YBL045C_subunit [cytoplasm]. export YBL045C subunit from m, no gene assigned.
- YBL064C_peptide [cytoplasm] => YBL064C_peptide [mitochondrion]. Importing YBL064C into m, no gene assigned.
- YBL064C_subunit [mitochondrion] => YBL064C_subunit [cytoplasm]. export YBL064C subunit from m, no gene assigned.
- YBL080C_peptide [cytoplasm] => YBL080C_peptide [mitochondrion]. Importing YBL080C into m, no gene assigned.
- YBL080C_subunit [mitochondrion] => YBL080C_subunit [cytoplasm]. export YBL080C subunit from m, no gene assigned.
- 11 H2O [cytoplasm] + 11 ATP [cytoplasm] + YBL082C_translocate_3 [cytoplasm] => 11 H+ [cytoplasm] + 11 phosphate [cytoplasm] + 11 ADP [cytoplasm] + YBL082C [endoplasmic reticulum]. YBL082C_Post_translation_PSTA_sec_BIP_NEFS_complex, no gene assigned.
- 8 Ubiquitin_for_Transfer [cytoplasm] + YBL082C_misf_G5 [endoplasmic reticulum] => 8 Ubiquitin [cytoplasm] + YBL082C_misf_G6 [cytoplasm]. YBL082C_ERADM_sec_Sbh1p_Sss1p_Ssh1p_Cdc48p_Ubx2p_Ufd1p_Npl4p_complex, no gene assigned.
- YBL082C_COP_coated [endoplasmic reticulum] => YBL082C_COP_coated [cytoplasm]. YBL082C_COPII_common_ERGLA_Sec12p_Sar1p_Sec23p_Sec24p_Erv29p COPII formation, no gene assigned.
- H2O [cytoplasm] + GTP [cytoplasm] + YBL082C_COP_coated [cytoplasm] => H+ [cytoplasm] + phosphate [cytoplasm] + GDP [cytoplasm] + YBL082C [Golgi]. YBL082C_COPII_common_ERGLA_Ypt1p_Uso1p_bug1p_Bet3p_Bet5p_Trs20p_Trs23p_Trs31p_Trs33p COPII fusion, no gene assigned.
- 2 H2O [cytoplasm] + 2 GTP [cytoplasm] + YBL082C_mature [Golgi] => 2 H+ [cytoplasm] + 2 phosphate [cytoplasm] + 2 GDP [cytoplasm] + YBL082C_mature_COPI_G1 [cytoplasm]. YBL082C mature GLER COPI formation Arf1p Gea1p Gea2p Rer1p Erd2p Cop1p Sec26p Sec27p Sec21p Ret2p Sec28p Ret3p, no gene assigned.
- YBL082C_mature_COPI_G1 [cytoplasm] => YBL082C_mature [endoplasmic reticulum]. YBL082C mature GLER COPI uncoating and fission Rer1p Ret2p Cop1p Sec27p Sec21p Bet1p, no gene assigned.
- YBL082C_mature [endoplasmic reticulum] => YBL082C_folding [endoplasmic reticulum membrane]. YBL082C_mature_GLER3_final demand, no gene assigned.
- YBL082C_folding [endoplasmic reticulum membrane] => r_4682_fwd_complex [cytoplasm]. r_4682_fwd_complex_formation, no gene assigned.
- YBL082C_folding [endoplasmic reticulum membrane] => r_4682_rvs_complex [cytoplasm]. r_4682_rvs_complex_formation, no gene assigned.
- 11 H2O [cytoplasm] + 11 ATP [cytoplasm] + YBL091C_translocate_3 [cytoplasm] => 11 H+ [cytoplasm] + 11 phosphate [cytoplasm] + 11 ADP [cytoplasm] + YBL091C [endoplasmic reticulum]. YBL091C_Post_translation_PSTA_sec_BIP_NEFS_complex, no gene assigned.
- 8 Ubiquitin_for_Transfer [cytoplasm] + YBL091C_misf_G5 [endoplasmic reticulum] => 8 Ubiquitin [cytoplasm] + YBL091C_misf_G6 [cytoplasm]. YBL091C_Survaliancecplx formation of misfoled protein_Yos9p_Hrd1p_Hrd3p, no gene assigned.
- YBL091C_COP_coated [endoplasmic reticulum] => YBL091C_COP_coated [cytoplasm]. YBL091C_COPII_common_ERGLA_Sec12p_Sar1p_Sec23p_Sec24p_Erv29p COPII formation, no gene assigned.
- H2O [cytoplasm] + GTP [cytoplasm] + YBL091C_COP_coated [cytoplasm] => H+ [cytoplasm] + phosphate [cytoplasm] + GDP [cytoplasm] + YBL091C [Golgi]. YBL091C_COPII_common_ERGLA_Ypt1p_Uso1p_bug1p_Bet3p_Bet5p_Trs20p_Trs23p_Trs31p_Trs33p COPII fusion, no gene assigned.
- 4 H2O [cytoplasm] + 4 GTP [cytoplasm] + YBL091C_mature [Golgi] => 4 H+ [cytoplasm] + 4 phosphate [cytoplasm] + 4 GDP [cytoplasm] + YBL091C_mature_CPY_G1 [vacuole]. YBL091C mature CPYI Gga1p Gga2p Arf1p Apl4p Apl2p Apm1p Aps1p Chc1p Clc1p Pep12p Vps45p Vps5p Swa2p, no gene assigned.
- H2O [cytoplasm] + ATP [cytoplasm] + YBL091C_mature_CPY_G1 [vacuole] => H+ [cytoplasm] + phosphate [cytoplasm] + ADP [cytoplasm] + YBL091C_folding [vacuole]. YBL091C mature CPYII Vps4p Vps27p Apl6p Aps3p Apm3p Apl5p Vam3p, no gene assigned.
- YBL091C_folding [vacuole] => r_4156_1_fwd_complex [cytoplasm]. r_4156_1_fwd_complex_formation, no gene assigned.
- YBL091C_folding [vacuole] => r_4156_1_rvs_complex [cytoplasm]. r_4156_1_rvs_complex_formation, no gene assigned.
- YBL098W_peptide [cytoplasm] => YBL098W_peptide [mitochondrion]. Importing YBL098W into m, no gene assigned.
- YBL098W_subunit [mitochondrion] => YBL098W_subunit [cytoplasm]. export YBL098W subunit from m, no gene assigned.
- YBL099W_peptide [cytoplasm] => YBL099W_peptide [mitochondrion]. Importing YBL099W into m, no gene assigned.
- YBL099W_subunit [mitochondrion] => YBL099W_subunit [cytoplasm]. export YBL099W subunit from m, no gene assigned.
- 7 H2O [cytoplasm] + 7 ATP [cytoplasm] + YBR002C_translocate_3 [cytoplasm] => 7 H+ [cytoplasm] + 7 phosphate [cytoplasm] + 7 ADP [cytoplasm] + YBR002C [endoplasmic reticulum]. YBR002C_Post_translation_PSTA_sec_BIP_NEFS_complex, no gene assigned.
- 8 Ubiquitin_for_Transfer [cytoplasm] + YBR002C_misf_G5 [endoplasmic reticulum] => 8 Ubiquitin [cytoplasm] + YBR002C_misf_G6 [cytoplasm]. YBR002C_Survaliancecplx formation of misfoled protein_Yos9p_Hrd1p_Hrd3p, no gene assigned.
- YBR002C_COP_coated [endoplasmic reticulum] => YBR002C_COP_coated [cytoplasm]. YBR002C_COPII_common_ERGLA_Sec12p_Sar1p_Sec23p_Sec24p_Erv29p COPII formation, no gene assigned.
- H2O [cytoplasm] + GTP [cytoplasm] + YBR002C_COP_coated [cytoplasm] => H+ [cytoplasm] + phosphate [cytoplasm] + GDP [cytoplasm] + YBR002C [Golgi]. YBR002C_COPII_common_ERGLA_Ypt1p_Uso1p_bug1p_Bet3p_Bet5p_Trs20p_Trs23p_Trs31p_Trs33p COPII fusion, no gene assigned.
- 2 H2O [cytoplasm] + 2 GTP [cytoplasm] + YBR002C_mature [Golgi] => 2 H+ [cytoplasm] + 2 phosphate [cytoplasm] + 2 GDP [cytoplasm] + YBR002C_mature_COPI_G1 [cytoplasm]. YBR002C mature GLER COPI formation Arf1p Gea1p Gea2p Rer1p Erd2p Cop1p Sec26p Sec27p Sec21p Ret2p Sec28p Ret3p, no gene assigned.
- YBR002C_mature_COPI_G1 [cytoplasm] => YBR002C_mature [endoplasmic reticulum]. YBR002C mature GLER COPI uncoating and fission Rer1p Ret2p Cop1p Sec27p Sec21p Bet1p, no gene assigned.
- YBR002C_mature [endoplasmic reticulum] => YBR002C_folding [endoplasmic reticulum membrane]. YBR002C_mature_GLER3_final demand, no gene assigned.
- YBR002C_folding [endoplasmic reticulum membrane] => r_0281_1_complex [cytoplasm]. r_0281_1_complex_formation, no gene assigned.
- YBR002C_folding [endoplasmic reticulum membrane] => r_0282_1_complex [cytoplasm]. r_0282_1_complex_formation, no gene assigned.
- YBR002C_folding [endoplasmic reticulum membrane] => r_0283_1_complex [cytoplasm]. r_0283_1_complex_formation, no gene assigned.
- YBR002C_folding [endoplasmic reticulum membrane] => r_0284_1_complex [cytoplasm]. r_0284_1_complex_formation, no gene assigned.
- YBR002C_folding [endoplasmic reticulum membrane] => r_0285_1_complex [cytoplasm]. r_0285_1_complex_formation, no gene assigned.
- YBR002C_folding [endoplasmic reticulum membrane] => r_0286_1_complex [cytoplasm]. r_0286_1_complex_formation, no gene assigned.
- YBR002C_folding [endoplasmic reticulum membrane] => r_0287_1_complex [cytoplasm]. r_0287_1_complex_formation, no gene assigned.
- YBR002C_folding [endoplasmic reticulum membrane] => r_0288_1_complex [cytoplasm]. r_0288_1_complex_formation, no gene assigned.
- YBR002C_folding [endoplasmic reticulum membrane] => r_0289_1_complex [cytoplasm]. r_0289_1_complex_formation, no gene assigned.
- YBR002C_folding [endoplasmic reticulum membrane] => r_0290_1_complex [cytoplasm]. r_0290_1_complex_formation, no gene assigned.
- YBR002C_folding [endoplasmic reticulum membrane] => r_0291_1_complex [cytoplasm]. r_0291_1_complex_formation, no gene assigned.
- YBR002C_folding [endoplasmic reticulum membrane] => r_0292_1_complex [cytoplasm]. r_0292_1_complex_formation, no gene assigned.
- YBR002C_folding [endoplasmic reticulum membrane] => r_0293_1_complex [cytoplasm]. r_0293_1_complex_formation, no gene assigned.
- YBR002C_folding [endoplasmic reticulum membrane] => r_0294_1_fwd_complex [cytoplasm]. r_0294_1_fwd_complex_formation, no gene assigned.
- YBR002C_folding [endoplasmic reticulum membrane] => r_0294_1_rvs_complex [cytoplasm]. r_0294_1_rvs_complex_formation, no gene assigned.
- YBR002C_folding [endoplasmic reticulum membrane] => r_0295_1_fwd_complex [cytoplasm]. r_0295_1_fwd_complex_formation, no gene assigned.
- YBR002C_folding [endoplasmic reticulum membrane] => r_0295_1_rvs_complex [cytoplasm]. r_0295_1_rvs_complex_formation, no gene assigned.
- YBR002C_folding [endoplasmic reticulum membrane] => r_0296_1_complex [cytoplasm]. r_0296_1_complex_formation, no gene assigned.
- YBR002C_folding [endoplasmic reticulum membrane] => r_0297_1_complex [cytoplasm]. r_0297_1_complex_formation, no gene assigned.
- YBR002C_folding [endoplasmic reticulum membrane] => r_0298_1_complex [cytoplasm]. r_0298_1_complex_formation, no gene assigned.
- YBR002C_folding [endoplasmic reticulum membrane] => r_0299_1_complex [cytoplasm]. r_0299_1_complex_formation, no gene assigned.
- YBR002C_folding [endoplasmic reticulum membrane] => r_4669_2_complex [cytoplasm]. r_4669_2_complex_formation, no gene assigned.
- YBR003W_peptide [cytoplasm] => YBR003W_peptide [mitochondrion]. Importing YBR003W into m, no gene assigned.
- YBR003W_subunit [mitochondrion] => YBR003W_subunit [cytoplasm]. export YBR003W subunit from m, no gene assigned.
- H2O [cytoplasm] + YBR004C_translocate_3 [cytoplasm] => YBR004C [endoplasmic reticulum] + YBR004C_sp [endoplasmic reticulum]. YBR004C Signal peptidase, no gene assigned.
- YBR004C_sp [endoplasmic reticulum] => YBR004C_sp [cytoplasm]. YBR004C_export sp to cytosol, no gene assigned.
- YBR004C_GPI_G1 [endoplasmic reticulum] => palmitate [endoplasmic reticulum membrane] + YBR004C_GPI_G2 [endoplasmic reticulum]. YBR004C_GPI_removes the acyl chain from the inositol_Bst1p, no gene assigned.
- 8 Ubiquitin_for_Transfer [cytoplasm] + YBR004C_GPI_G6_M9_misf_G5 [endoplasmic reticulum] => 8 Ubiquitin [cytoplasm] + YBR004C_GPI_G6_M9_misf_G6 [cytoplasm]. YBR004C GPI G6 M9 ERADM sec Sbh1p Sss1p Ssh1p Cdc48p Ubx2p Ufd1p Npl4p complex, no gene assigned.
- YBR004C_GPI_G6_M9_misf_G6 [cytoplasm] => 4 N-acetyl-alpha-D-glucosamine 1-phosphate [cytoplasm] + 14 D-mannose [endoplasmic reticulum] + YBR004C_misfolding [cytoplasm]. YBR004C GPI G6 M9 ERAD sec Dsk2p Rad23p Png1p Uba1p complex, no gene assigned.
- YBR004C_GPI_G6_M8_GPI_G1_COP [endoplasmic reticulum] => YBR004C_GPI_G6_M8_GPI_G2_COP [cytoplasm]. YBR004C_GPI_G6_M8_COPII_GPI_ERGLB_Sec13p_Sec31p_Sec16p_Sed4p_Sec5p_Sec17p COPII formation, no gene assigned.
- H2O [cytoplasm] + GTP [cytoplasm] + YBR004C_GPI_G6_M8_GPI_G2_COP [cytoplasm] => H+ [cytoplasm] + phosphate [cytoplasm] + GDP [cytoplasm] + YBR004C_GPI_G6_M8 [Golgi]. YBR004C_GPI_G6_M8_COPII_GPI_ERGLB_Ypt1p_Uso1p_bug1p_Bet3p_Bet5p_Trs20p_Trs23p_Trs31p_Trs33p COPII fusion, no gene assigned.
- 2 H2O [cytoplasm] + 2 GTP [cytoplasm] + YBR004C_GPI_G6_M8_GNG_G4_mature [Golgi] => 2 H+ [cytoplasm] + 2 phosphate [cytoplasm] + 2 GDP [cytoplasm] + YBR004C_GPI_G6_M8_GNG_G4_mature_COPI_G1 [cytoplasm]. YBR004C GPI G6 M8 GNG G4 mature GLER COPI formation Arf1p Gea1p Gea2p Rer1p Erd2p Cop1p Sec26p Sec27p Sec21p Ret2p Sec28p Ret3p, no gene assigned.
- YBR004C_GPI_G6_M8_GNG_G4_mature_COPI_G1 [cytoplasm] => YBR004C_mature [endoplasmic reticulum]. YBR004C GPI G6 M8 GNG G4 mature GLER COPI uncoating and fission Rer1p Ret2p Cop1p Sec27p Sec21p Bet1p, no gene assigned.
- YBR004C_mature [endoplasmic reticulum] => YBR004C_folding [endoplasmic reticulum membrane]. YBR004C_GPI_G6_M8_GNG_G4_mature_GLER3_final demand, no gene assigned.
- YBR004C_folding [endoplasmic reticulum membrane] => r_0521_fwd_complex [cytoplasm]. r_0521_fwd_complex_formation, no gene assigned.
- YBR004C_folding [endoplasmic reticulum membrane] => r_0521_rvs_complex [cytoplasm]. r_0521_rvs_complex_formation, no gene assigned.
- YBR004C_folding [endoplasmic reticulum membrane] => r_4706_complex [cytoplasm]. r_4706_complex_formation, no gene assigned.
- 16 H2O [cytoplasm] + 16 ATP [cytoplasm] + YBR021W_translocate_3 [cytoplasm] => 16 H+ [cytoplasm] + 16 phosphate [cytoplasm] + 16 ADP [cytoplasm] + YBR021W [endoplasmic reticulum]. YBR021W_Post_translation_PSTA_sec_BIP_NEFS_complex, no gene assigned.
- 8 Ubiquitin_for_Transfer [cytoplasm] + YBR021W_misf_G5 [endoplasmic reticulum] => 8 Ubiquitin [cytoplasm] + YBR021W_misf_G6 [cytoplasm]. YBR021W_Survaliancecplx formation of misfoled protein_Yos9p_Hrd1p_Hrd3p, no gene assigned.
- YBR021W_COP_coated [endoplasmic reticulum] => YBR021W_COP_coated [cytoplasm]. YBR021W_COPII_common_ERGLA_Sec12p_Sar1p_Sec23p_Sec24p_Erv29p COPII formation, no gene assigned.
- H2O [cytoplasm] + GTP [cytoplasm] + YBR021W_COP_coated [cytoplasm] => H+ [cytoplasm] + phosphate [cytoplasm] + GDP [cytoplasm] + YBR021W [Golgi]. YBR021W_COPII_common_ERGLA_Ypt1p_Uso1p_bug1p_Bet3p_Bet5p_Trs20p_Trs23p_Trs31p_Trs33p COPII fusion, no gene assigned.
- H2O [cytoplasm] + GTP [cytoplasm] + YBR021W_mature [Golgi] => H+ [cytoplasm] + phosphate [cytoplasm] + GDP [cytoplasm] + YBR021W_folding [cell envelope]. YBR021W mature LDSV Arf1p Sec3p Sec5p Sec6p Sec8p Sec10p Sec15p Exo70p Exo84p Sec4p Chc1p Clc1p, no gene assigned.
- YBR021W_folding [cell envelope] => r_1272_complex [cytoplasm]. r_1272_complex_formation, no gene assigned.
- 29 H2O [cytoplasm] + 29 ATP [cytoplasm] + YBR023C_translocate_3 [cytoplasm] => 29 H+ [cytoplasm] + 29 phosphate [cytoplasm] + 29 ADP [cytoplasm] + YBR023C [endoplasmic reticulum]. YBR023C_Post_translation_PSTA_sec_BIP_NEFS_complex, no gene assigned.
- 8 Ubiquitin_for_Transfer [cytoplasm] + YBR023C_misf_G5 [endoplasmic reticulum] => 8 Ubiquitin [cytoplasm] + YBR023C_misf_G6 [cytoplasm]. YBR023C_Survaliancecplx formation of misfoled protein_Yos9p_Hrd1p_Hrd3p, no gene assigned.
- YBR023C_COP_coated [endoplasmic reticulum] => YBR023C_COP_coated [cytoplasm]. YBR023C_COPII_common_ERGLA_Sec12p_Sar1p_Sec23p_Sec24p_Erv29p COPII formation, no gene assigned.
- H2O [cytoplasm] + GTP [cytoplasm] + YBR023C_COP_coated [cytoplasm] => H+ [cytoplasm] + phosphate [cytoplasm] + GDP [cytoplasm] + YBR023C [Golgi]. YBR023C_COPII_common_ERGLA_Ypt1p_Uso1p_bug1p_Bet3p_Bet5p_Trs20p_Trs23p_Trs31p_Trs33p COPII fusion, no gene assigned.
- H2O [cytoplasm] + GTP [cytoplasm] + YBR023C_mature [Golgi] => H+ [cytoplasm] + phosphate [cytoplasm] + GDP [cytoplasm] + YBR023C_folding [cell envelope]. YBR023C mature LDSV Arf1p Sec3p Sec5p Sec6p Sec8p Sec10p Sec15p Exo70p Exo84p Sec4p Chc1p Clc1p, no gene assigned.
- 2 YBR023C_folding [cell envelope] => r_0272_1_complex [cytoplasm]. r_0272_1_complex_formation, no gene assigned.
- YBR026C_peptide [cytoplasm] => YBR026C_peptide [mitochondrion]. Importing YBR026C into m, no gene assigned.
- YBR026C_subunit [mitochondrion] => YBR026C_subunit [cytoplasm]. export YBR026C subunit from m, no gene assigned.
- 11 H2O [cytoplasm] + 11 ATP [cytoplasm] + YBR029C_translocate_3 [cytoplasm] => 11 H+ [cytoplasm] + 11 phosphate [cytoplasm] + 11 ADP [cytoplasm] + YBR029C [endoplasmic reticulum]. YBR029C_Post_translation_PSTA_sec_BIP_NEFS_complex, no gene assigned.
- 8 Ubiquitin_for_Transfer [cytoplasm] + YBR029C_misf_G5 [endoplasmic reticulum] => 8 Ubiquitin [cytoplasm] + YBR029C_misf_G6 [cytoplasm]. YBR029C_ERADM_sec_Sbh1p_Sss1p_Ssh1p_Cdc48p_Ubx2p_Ufd1p_Npl4p_complex, no gene assigned.
- YBR029C_COP_coated [endoplasmic reticulum] => YBR029C_COP_coated [cytoplasm]. YBR029C_COPII_common_ERGLA_Sec12p_Sar1p_Sec23p_Sec24p_Erv29p COPII formation, no gene assigned.
- H2O [cytoplasm] + GTP [cytoplasm] + YBR029C_COP_coated [cytoplasm] => H+ [cytoplasm] + phosphate [cytoplasm] + GDP [cytoplasm] + YBR029C [Golgi]. YBR029C_COPII_common_ERGLA_Ypt1p_Uso1p_bug1p_Bet3p_Bet5p_Trs20p_Trs23p_Trs31p_Trs33p COPII fusion, no gene assigned.